AGORA2 Streptococcus pneumoniae GA44386: Starch and sucrose metabolism
Organism: Streptococcus pneumoniae GA44386
19 reactions and 7 genes.

1. Amylomaltase (maltotriose) (AMALT1), EC 2.4.1.25
   Maltose + maltotriose -> D-glucose + Maltotetraose  (cytosol)
   Genes: CN34_RS13770

2. beta-glucosidase (methyl-alpha-D-glucoside) (MADGBG), EC 3.2.1.21
   Water + alpha-Methyl-D-glucoside <-> D-glucose + methanol  (cytosol)
   Genes: CN34_RS13230 or CN34_RS04790

3. beta-glucosidase (MBDGBG), EC 3.2.1.21
   Water + beta-Methylglucoside <-> D-glucose + methanol  (cytosol)
   Genes: CN34_RS13230 or CN34_RS04790

4. Amylomaltase (maltotetraose) (AMALT2), EC 2.4.1.25
   Maltose + Maltotetraose -> D-glucose + maltopentaose  (cytosol)
   Genes: CN34_RS13770

5. Amylomaltase (maltopentaose) (AMALT3), EC 2.4.1.25
   Maltose + maltopentaose -> D-glucose + Maltohexaose  (cytosol)
   Genes: CN34_RS13770

6. Amylomaltase (maltohexaose) (AMALT4), EC 2.4.1.25
   Maltose + Maltohexaose -> D-glucose + maltoheptaose  (cytosol)
   Genes: CN34_RS13770

7. Maltodextrin phosphorylase (maltoheptaose) (MLTP3), EC 2.4.1.1
   maltoheptaose + hydrogenphosphate <-> D-Glucose 1-phosphate + Maltohexaose  (cytosol)
   Genes: CN34_RS13765

8. Maltodextrin phosphorylase (maltopentaose) (MLTP1), EC 2.4.1.1
   maltopentaose + hydrogenphosphate <-> D-Glucose 1-phosphate + Maltotetraose  (cytosol)
   Genes: CN34_RS13765

9. Maltodextrin phosphorylase (maltohexaose) (MLTP2), EC 2.4.1.1
   Maltohexaose + hydrogenphosphate <-> D-Glucose 1-phosphate + maltopentaose  (cytosol)
   Genes: CN34_RS13765

10. Alpha-Amylase, Extracellular (Glygn2 -> Glygn4) (AMY2e)
   glycogen, structure 2 (glycogenin-1,6-{7[1,4-Glc], 4[1,4-Glc]}) + 8 Water -> 8 D-glucose + glycogen, structure 4 (glycogenin-1,6-{2[1,4-Glc], [1,4-Glc]})  (extracellular space)

11. Oligo-1, 6-Glucosidase (Glygn4 -> Glygn5), Extracellular (O16G1e)
   glycogen, structure 4 (glycogenin-1,6-{2[1,4-Glc], [1,4-Glc]}) + Water -> D-glucose + glycogen, structure 5 (glycogenin-2[1,4-Glc])  (extracellular space)

12. Glucoamylase, Extracellular (Glygn5 -> Malt) (GAMYe)
   glycogen, structure 5 (glycogenin-2[1,4-Glc]) + Water -> Tyr-194 of apo-glycogenin protein (primer for glycogen synthesis) + Maltose  (extracellular space)

13. 1,4-beta-D-Glucan glucohydrolase (BGLA), EC 3.2.1.21
   cellobiose + Water -> 2 D-glucose  (cytosol)
   Genes: CN34_RS04790 or CN34_RS13230

14. beta-fructofuranosidase (FFSD), EC 3.2.1.26
   Water + Sucrose 6-phosphate -> D-Fructose + D-Glucose 6-phosphate  (cytosol)

15. glycogen synthase (ADPGlc) (GLCS1), EC 2.4.1.21
   ADP alpha-D-glucoside(2-) -> ADP + Glycogen + proton  (cytosol)
   Genes: CN34_RS09685

16. glycogen phosphorylase (GLCP)
   Glycogen + hydrogenphosphate -> D-Glucose 1-phosphate  (cytosol)
   Genes: CN34_RS13765

17. Alpha-Glucosidase (MALT), EC 3.2.1.20
   Water + Maltose -> 2 D-glucose  (cytosol)
   Genes: CN34_RS05010

18. maltose-6-phosphate hydrolase (MALT6PH), EC 3.2.1.122
   Water + Maltose 6-phosphate -> D-Glucose 6-phosphate + D-glucose  (cytosol)

19. trehalose-6-phosphate hydrolase (TRE6PH), EC 3.2.1.93
   Water + alpha,alpha-Trehalose 6-phosphate -> D-Glucose 6-phosphate + D-glucose  (cytosol)
   Genes: CN34_RS12360